AGORA2 Staphylococcus aureus subsp aureus D139: Peptide metabolism
Organism: Staphylococcus aureus subsp aureus D139
18 reactions and 3 genes.

reaction | equation | compartment | EC | gene rule | PMID
ALAASP1c: Hydrolysis of L-alanyl-L-aspartate | L-alanyl-L-aspartate + Water <-> L-alanine + L-aspartate | cytosol | 3.4.11.23 | SATG_RS13200 or SATG_RS07700 or SATG_RS10790 | -
ALAGLN1c: Hydrolysis of L-alanyl-L-glutamine | L-alanyl-L-glutamine + Water <-> L-alanine + L-glutamine | cytosol | 3.4.11.23 | SATG_RS13200 or SATG_RS07700 or SATG_RS10790 | -
ALAGLU1c: Hydrolysis of L-alanyl-L-glutamate | L-alanyl-L-glutamate + Water <-> L-alanine + L-glutamate | cytosol | 3.4.11.23 | SATG_RS13200 or SATG_RS07700 or SATG_RS10790 | -
ALAGLY1c: Hydrolysis of L-alanylglycine | L-alanylglycine + Water <-> L-alanine + Glycine | cytosol | 3.4.11.23 | SATG_RS13200 or SATG_RS07700 or SATG_RS10790 | -
ALAHIS1c: Hydrolysis of L-alanyl-L-histidine | L-alanyl-L-histidine + Water <-> L-alanine + L-histidine | cytosol | 3.4.11.23 | SATG_RS13200 or SATG_RS07700 or SATG_RS10790 | -
ALALEU1c: Hydrolysis of L-alanyl-L-leucine | L-alanyl-L-leucine + Water <-> L-alanine + L-leucine | cytosol | 3.4.11.23 | SATG_RS13200 or SATG_RS07700 or SATG_RS10790 | -
ALATHR1c: Hydrolysis of L-alanyl-L-threonine | L-alanyl-L-threonine + Water <-> L-alanine + L-threonine | cytosol | 3.4.11.23 | SATG_RS13200 or SATG_RS07700 or SATG_RS10790 | -
METALA1c: Hydrolysis of L-methionyl-L-alanine | Water + L-methionyl-L-alanine <-> L-alanine + L-methionine | cytosol | 3.4.11.23 | SATG_RS13200 or SATG_RS07700 or SATG_RS10790 | -
GLYMET1c: Hydrolysis of Glycyl-L-methionine | Glycyl-L-methionine + Water <-> Glycine + L-methionine | cytosol | 3.4.11.23 | SATG_RS13200 or SATG_RS07700 or SATG_RS10790 | -
GLYASN1c: Hydrolysis of Glycyl-L-asparagine | Glycyl-L-asparagine + Water <-> L-asparagine + Glycine | cytosol | 3.4.11.23 | SATG_RS13200 or SATG_RS07700 or SATG_RS10790 | -
GLYASP1c: Hydrolysis of Glycyl-L-aspartate | Glycyl-L-aspartate + Water <-> L-aspartate + Glycine | cytosol | 3.4.11.23 | SATG_RS13200 or SATG_RS07700 or SATG_RS10790 | -
GLYGLN1c: Hydrolysis of Glycyl-L-glutamine | Glycyl-L-glutamine + Water <-> L-glutamine + Glycine | cytosol | 3.4.11.23 | SATG_RS13200 or SATG_RS07700 or SATG_RS10790 | -
GLYGLU1c: Hydrolysis of Glycyl-L-glutamate | Glycyl-L-glutamate + Water <-> L-glutamate + Glycine | cytosol | 3.4.11.23 | SATG_RS13200 or SATG_RS07700 or SATG_RS10790 | -
GLYLEUHYDROc: Hydrolysis of Glycylleucine | Glycylleucine + Water <-> Glycine + L-leucine | cytosol | 3.4.11.2 | SATG_RS13200 or SATG_RS07700 or SATG_RS10790 | -
GLYPHEHYc: Hydrolysis of Glycylphenylalanine | Glycylphenylalanine + Water <-> Glycine + L-phenylalanine | cytosol | 3.4.11.2 | SATG_RS13200 or SATG_RS07700 or SATG_RS10790 | -
GLYPROPRO1c: Hydrolysis of Prolylglycine | Glycylproline + Water <-> Glycine + L-proline | cytosol | 3.4.13.18 | SATG_RS13200 or SATG_RS07700 or SATG_RS10790 | -
GLYTYR1c: Hydrolysis of Glycyl-L-tyrosine | Glycyl-L-tyrosine + Water <-> Glycine + L-tyrosine | cytosol | 3.4.11.23 | SATG_RS13200 or SATG_RS07700 or SATG_RS10790 | -
AMPTASEGC: Gly-Cys aminopeptidase | Gly-Cys + Water -> L-cysteine + Glycine | cytosol | - | SATG_RS13200 or SATG_RS07700 or SATG_RS10790 | -